Pathway: Metabolic pathways - Candidatus Tenderia electrophaga (part 6 of 7)
KEGG pathway tee01100
Organism: Candidatus Tenderia electrophaga (Prokaryotes > Bacteria > other Gammaproteobacteria > Tenderia)
The steps and any description are KEGG's general ones. This genome's genes are matched to them by orthology.

Further reactions
- Acetyl adenylate <=> Acetyl-CoA. Acetyl adenylate + CoA <=> AMP + Acetyl-CoA (R00236, EC 6.2.1.1). Catalysed by acetyl-CoA synthetase: Tel_10300.
- Acetyl phosphate <=> Acetate. Acetyl phosphate + H2O <=> Acetate + Orthophosphate (R00317, EC 3.6.1.7). Catalysed by acylphosphatase: Tel_04765.
- Pyruvate <=> (R)-Lactate. (R)-Lactate + NAD+ <=> Pyruvate + NADH + H+ (R00704, EC 1.1.1.28). Catalysed by D-lactate dehydrogenase: Tel_12780.
- L-Cysteate <=> 3-Sulfopyruvate. L-Cysteate + 2-Oxoglutarate <=> 3-Sulfopyruvate + L-Glutamate (R02433, EC 2.6.1.1). Catalysed by aspartate aminotransferase: Tel_07670.
- Pyruvate <=> D-Alanine. D-Alanine + 2-Oxoglutarate <=> Pyruvate + D-Glutamate (R01148, EC 2.6.1.21). Catalysed by D-alanine transaminase: Tel_15090.
- D-Alanine <=> D-Alanyl-D-alanine. ATP + 2 D-Alanine <=> ADP + Orthophosphate + D-Alanyl-D-alanine (R01150, EC 6.3.2.4). Catalysed by D-alanine-D-alanine ligase: Tel_03780.
- Pyruvate <=> D-Alanine. D-Amino acid + Pyruvate <=> 2-Oxo acid + D-Alanine (R01344, EC 2.6.1.21). Catalysed by D-alanine transaminase: Tel_15090.
- Pyruvate <=> Mercaptopyruvate. Mercaptopyruvate + Thioredoxin <=> Hydrogen sulfide + Pyruvate + Thioredoxin disulfide (R03105, EC 2.8.1.2). Catalysed by thiosulfate/3-mercaptopyruvate sulfurtransferase: Tel_03010, Tel_11100.
- Pyruvate <=> Acetate. Pyruvate + Ubiquinone + H2O <=> Acetate + Ubiquinol + CO2 (R03145, EC 1.2.5.1). Catalysed by pyruvate dehydrogenase (quinone): Tel_12795.
- 3-Sulfinylpyruvate <=> 3-Sulfino-L-alanine. 3-Sulfino-L-alanine + 2-Oxoglutarate <=> 3-Sulfinylpyruvate + L-Glutamate (R02619, EC 2.6.1.1). Catalysed by aspartate aminotransferase: Tel_07670.
- L-Cysteine + [Enzyme]-cysteine <=> [Enzyme]-S-sulfanylcysteine. [Enzyme]-cysteine + L-Cysteine <=> [Enzyme]-S-sulfanylcysteine + L-Alanine (R07460, EC 2.8.1.7). Catalysed by cysteine desulfurase: Tel_11065, Tel_11070, Tel_11620, Tel_16920.
- Mercaptopyruvate <=> L-Cysteine. L-Cysteine + 2-Oxoglutarate <=> Mercaptopyruvate + Glutamate (R00896, EC 2.6.1.1). Catalysed by aspartate aminotransferase: Tel_07670.
- Phosphoenolpyruvate <=> Pyruvate. Nucleoside triphosphate + Pyruvate <=> NDP + Phosphoenolpyruvate (R02320, EC 2.7.1.40). Catalysed by pyruvate kinase: Tel_06135, Tel_13810.
- Oxaloacetate <=> L-Aspartate. L-Aspartate + H2O + Oxygen <=> Oxaloacetate + Ammonia + Hydrogen peroxide (R00357, EC 1.4.3.16). Catalysed by L-aspartate oxidase: Tel_07555.
- Glycine <=> N,N-Dimethylglycine. 2 S-Adenosyl-L-methionine + Glycine <=> 2 S-Adenosyl-L-homocysteine + N,N-Dimethylglycine (R10060, EC 2.1.1.156). Catalysed by glycine/sarcosine N-methyltransferase: Tel_06780.
- Glyoxylate <=> Glycolate. Glycolate + NAD+ <=> Glyoxylate + NADH + H+ (R00717, EC 1.1.1.29). Catalysed by glycerate dehydrogenase: Tel_09885.
- 2-Oxoglutarate <=> Succinyl-CoA. 2-Oxoglutarate + CoA + NAD+ <=> Succinyl-CoA + CO2 + NADH + H+ (R08549, EC 1.2.1.105). Catalysed by 2-oxoglutarate dehydrogenase E1 component: sucA; dihydrolipoyl dehydrogenase: Tel_04480, Tel_06955, Tel_12345; 2-oxoglutarate dehydrogenase E2 component (dihydrolipoamide succinyltransferase): Tel_06950.
- trans,trans-Farnesyl diphosphate <=> Squalene. 2 trans,trans-Farnesyl diphosphate + NADPH + H+ <=> Squalene + 2 Diphosphate + NADP+ (R06223, EC 2.5.1.21). Catalysed by farnesyl-diphosphate farnesyltransferase: Tel_06600.
- 5'-Methylthioadenosine <=> 5'-S-Methyl-5'-thioinosine. 5'-Methylthioadenosine + H2O <=> 5'-S-Methyl-5'-thioinosine + Ammonia (R09660, EC 3.5.4.31). Catalysed by 5-methylthioadenosine/S-adenosylhomocysteine deaminase: Tel_08445.
- 5'-S-Methyl-5'-thioinosine <=> S-Methyl-5-thio-D-ribose 1-phosphate. 5'-S-Methyl-5'-thioinosine + Orthophosphate <=> Hypoxanthine + S-Methyl-5-thio-D-ribose 1-phosphate (R09668, EC 2.4.2.44). Catalysed by 5'-methylthioinosine phosphorylase: Tel_08760.
- 2-Methylprop-2-enoyl-CoA <=> (S)-3-Hydroxyisobutyryl-CoA. 2-Methylprop-2-enoyl-CoA + H2O <=> (S)-3-Hydroxyisobutyryl-CoA (R04224, EC 4.2.1.17). Catalysed by 3-hydroxyacyl-CoA dehydrogenase / enoyl-CoA hydratase / 3-hydroxybutyryl-CoA epimerase: Tel_15665.
- (9Z,12Z,15Z)-Octadecatrienoic acid <=> Phosphatidylcholine. Phosphatidylcholine + H2O <=> 1-Acyl-sn-glycero-3-phosphocholine + (9Z,12Z,15Z)-Octadecatrienoic acid (R07859, EC 3.1.1.4). Catalysed by phospholipase A1/A2: Tel_02660.
- Phosphatidylcholine <=> Phosphatidate. Phosphatidylcholine + H2O <=> Phosphatidate + Choline (R01310, EC 3.1.4.4). Catalysed by phospholipase D1/2: Tel_01060.
- (9Z,12Z,15Z)-Octadecatrienoic acid <=> Phosphatidylcholine. Phosphatidylcholine + H2O <=> 2-Acyl-sn-glycero-3-phosphocholine + (9Z,12Z,15Z)-Octadecatrienoic acid (R07860, EC 3.1.1.32). Catalysed by phospholipase A1/A2: Tel_02660.
- Phenylpyruvate <=> 2-Hydroxy-3-phenylpropenoate (R01378, EC 5.3.2.1). Catalysed by phenylpyruvate tautomerase: Tel_09965.
- D-Phenylalanine <=> Phenylpyruvate. D-Phenylalanine + 2-Oxoglutarate <=> Phenylpyruvate + D-Glutamate (R01582, EC 2.6.1.21). Catalysed by D-alanine transaminase: Tel_15090.
- 3-(4-Hydroxyphenyl)pyruvate <=> 2-Hydroxy-3-(4-hydroxyphenyl)propenoate (R03342, EC 5.3.2.1). Catalysed by phenylpyruvate tautomerase: Tel_09965.
- Itaconate <=> Itaconyl-CoA. ATP + Itaconate + CoA <=> ADP + Orthophosphate + Itaconyl-CoA (R02404, EC 6.2.1.5). Catalysed by succinyl-CoA synthetase alpha subunit: Tel_06930; succinyl-CoA synthetase beta subunit: sucC.
- D-Fructose 6-phosphate <=> D-Fructose 1,6-bisphosphate. Diphosphate + D-Fructose 6-phosphate <=> Orthophosphate + D-Fructose 1,6-bisphosphate (R00764, EC 2.7.1.90). Catalysed by ATP-dependent phosphofructokinase / diphosphate-dependent phosphofructokinase: Tel_02230.
- D-Ribulose 5-phosphate <=> D-Ribulose. ATP + D-Ribulose <=> ADP + D-Ribulose 5-phosphate (R01526, EC 2.7.1.47). Catalysed by D-ribulokinase: Tel_10250.
- GTP <=> GMP. GTP + H2O <=> GMP + Diphosphate (R00426, EC 3.6.1.9). Catalysed by nucleoside triphosphate diphosphatase: Tel_01945.
- GTP <=> Guanosine 3'-diphosphate 5'-triphosphate. ATP + GTP <=> AMP + Guanosine 3'-diphosphate 5'-triphosphate (R00429, EC 2.7.6.5). Catalysed by GTP pyrophosphokinase: Tel_07895; GTP diphosphokinase / guanosine-3',5'-bis(diphosphate) 3'-diphosphatase: Tel_00265.
- Guanosine 3'-diphosphate 5'-triphosphate <=> Guanosine 3',5'-bis(diphosphate). Guanosine 3'-diphosphate 5'-triphosphate + H2O <=> Guanosine 3',5'-bis(diphosphate) + Orthophosphate (R03409, EC 3.6.1.11, 3.6.1.40). Catalysed by exopolyphosphatase / guanosine-5'-triphosphate,3'-diphosphate pyrophosphatase: Tel_02110.
- Guanosine 3',5'-bis(diphosphate) <=> GDP. Guanosine 3',5'-bis(diphosphate) + H2O <=> GDP + Diphosphate (R00336, EC 3.1.7.2). Catalysed by GTP diphosphokinase / guanosine-3',5'-bis(diphosphate) 3'-diphosphatase: Tel_00265.
- GDP <=> GTP. GTP + Pyruvate <=> GDP + Phosphoenolpyruvate (R00430, EC 2.7.1.40). Catalysed by pyruvate kinase: Tel_06135, Tel_13810.
- GTP <=> 3',5'-Cyclic GMP. GTP <=> 3',5'-Cyclic GMP + Diphosphate (R00434, EC 4.6.1.1). Catalysed by adenylate cyclase: Tel_01615, Tel_02060; adenylate cyclase, class 1: Tel_02390.
- Guanine <=> GMP. GMP + Diphosphate <=> Guanine + 5-Phospho-alpha-D-ribose 1-diphosphate (R01229, EC 2.4.2.8). Catalysed by hypoxanthine phosphoribosyltransferase: Tel_08755.
- Xanthine <=> Xanthosine 5'-phosphate. Xanthosine 5'-phosphate + Diphosphate <=> Xanthine + 5-Phospho-alpha-D-ribose 1-diphosphate (R02142, EC 2.4.2.8). Catalysed by hypoxanthine phosphoribosyltransferase: Tel_08755.
- Xanthosine 5'-phosphate <=> Xanthosine. Xanthosine 5'-phosphate + H2O <=> Xanthosine + Orthophosphate (R02719, EC 3.1.3.5). Catalysed by 5'/3'-nucleotidase: Tel_06340.
- Xanthosine <=> Xanthine. Xanthosine + Orthophosphate <=> Xanthine + alpha-D-Ribose 1-phosphate (R02297, EC 2.4.2.1). Catalysed by purine/pyrimidine-nucleoside phosphorylase: Tel_04605.
- dGTP <=> dGMP. dGTP + H2O <=> dGMP + Diphosphate (R01855, EC 3.6.1.-). Catalysed by XTP/dITP diphosphohydrolase: Tel_00235.
- dGTP <=> Deoxyguanosine. dGTP + H2O <=> Deoxyguanosine + Triphosphate (R01856, EC 3.1.5.1). Catalysed by dGTPase: Tel_14155.
- Deoxyguanosine <=> dGMP. dGMP + H2O <=> Deoxyguanosine + Orthophosphate (R01968, EC 3.1.3.5). Catalysed by 5'/3'-nucleotidase: Tel_06340.
- Dihydrofolate <=> Folate. Dihydrofolate + NAD+ <=> Folate + NADH + H+ (R02235, EC 1.5.1.3). Catalysed by dihydrofolate reductase: Tel_14360.
- Folate <=> Tetrahydrofolate. Tetrahydrofolate + 2 NAD+ <=> Folate + 2 NADH + 2 H+ (R00937, EC 1.5.1.3). Catalysed by dihydrofolate reductase: Tel_14360.
- Folinic acid <=> 5,10-Methenyltetrahydrofolate. ATP + Folinic acid + H+ <=> ADP + Orthophosphate + 5,10-Methenyltetrahydrofolate (R02301, EC 6.3.3.2). Catalysed by 5-formyltetrahydrofolate cyclo-ligase: Tel_01760.
- Tetrahydrofolate <=> 10-Formyltetrahydrofolate. L-Methionyl-tRNA + 10-Formyltetrahydrofolate <=> Tetrahydrofolate + N-Formylmethionyl-tRNA (R03940, EC 2.1.2.9). Catalysed by methionyl-tRNA formyltransferase: Tel_05555, Tel_13640, fmt (Tel_14895).
- Tetrahydrofolate <=> 5,10-Methenyltetrahydrofolate. 5'-Phosphoribosylglycinamide + 5,10-Methenyltetrahydrofolate + H2O <=> 5'-Phosphoribosyl-N-formylglycinamide + Tetrahydrofolate (R04326, EC 2.1.2.2). Catalysed by phosphoribosylglycinamide formyltransferase 1: Tel_04710.
- Folate <=> Tetrahydrofolate. Tetrahydrofolate + 2 NADP+ <=> Folate + 2 NADPH + 2 H+ (R00940, EC 1.5.1.3). Catalysed by dihydrofolate reductase: Tel_14360.
- Dihydrofolate <=> Folate. Dihydrofolate + NADP+ <=> Folate + NADPH + H+ (R02236, EC 1.5.1.3). Catalysed by dihydrofolate reductase: Tel_14360.
- Thiosulfate <=> Sulfite. Thiosulfate + Cyanide ion <=> Sulfite + Thiocyanate (R01931, EC 2.8.1.1). Catalysed by thiosulfate/3-mercaptopyruvate sulfurtransferase: Tel_03010, Tel_11100.
- P1,P4-Bis(5'-adenosyl)tetraphosphate <=> ADP. P1,P4-Bis(5'-adenosyl)tetraphosphate + H2O <=> 2 ADP (R00125, EC 3.6.1.41). Catalysed by bis(5'-nucleosyl)-tetraphosphatase (symmetrical): Tel_02790.
- AMP <=> Adenine. AMP + H2O <=> Adenine + D-Ribose 5-phosphate (R00182, EC 3.2.2.4). Catalysed by pyrimidine/purine-5'-nucleotide nucleosidase: Tel_05870.
- AMP <=> Adenosine. ATP + Adenosine <=> ADP + AMP (R00185, EC 2.7.1.20). Catalysed by adenosine kinase: Tel_01895.
- Adenosine <=> Adenine. Adenosine + Orthophosphate <=> Adenine + alpha-D-Ribose 1-phosphate (R01561, EC 2.4.2.1). Catalysed by purine-nucleoside/S-methyl-5'-thioadenosine phosphorylase / adenosine deaminase: Tel_06645; purine/pyrimidine-nucleoside phosphorylase: Tel_04605.
- P1,P4-Bis(5'-adenosyl)tetraphosphate <=> ATP. P1,P4-Bis(5'-adenosyl)tetraphosphate + H2O <=> ATP + AMP (R00184, EC 3.6.1.17). Catalysed by bis(5'-nucleosidyl)-tetraphosphatase: Tel_03045.
- ATP <=> AMP. ATP + H2O <=> AMP + Diphosphate (R00087, EC 3.6.1.9). Catalysed by nucleoside triphosphate diphosphatase: Tel_01945.
- ATP <=> 3',5'-Cyclic AMP. ATP <=> 3',5'-Cyclic AMP + Diphosphate (R00089, EC 4.6.1.1). Catalysed by adenylate cyclase: Tel_01615, Tel_02060; adenylate cyclase, class 1: Tel_02390.
- 3',5'-Cyclic AMP <=> AMP. 3',5'-Cyclic AMP + H2O <=> AMP (R00191, EC 3.1.4.53). Catalysed by 3',5'-cyclic-AMP phosphodiesterase: Tel_10655.
- dATP <=> dADP. dATP + Pyruvate <=> dADP + Phosphoenolpyruvate (R01138, EC 2.7.1.40). Catalysed by pyruvate kinase: Tel_06135, Tel_13810.
- dADP <=> dAMP. ATP + dAMP <=> ADP + dADP (R01547, EC 2.7.4.3). Catalysed by adenylate kinase: Tel_02235.
- dAMP <=> Deoxyadenosine. dAMP + H2O <=> Deoxyadenosine + Orthophosphate (R02088, EC 3.1.3.5). Catalysed by 5'/3'-nucleotidase: Tel_06340.
- Methanethiol <=> Dimethyl sulfide. S-Adenosyl-L-methionine + Methanethiol <=> S-Adenosyl-L-homocysteine + Dimethyl sulfide (R11546, EC 2.1.1.334). Catalysed by methanethiol S-methyltransferase: Tel_07835, Tel_15790.
- Cob(I)yrinate a,c diamide <=> Adenosyl cobyrinate a,c diamide. Cob(I)yrinate a,c diamide + ATP <=> Adenosyl cobyrinate a,c diamide + Triphosphate (R05220, EC 2.5.1.17). Catalysed by cob(I)alamin adenosyltransferase: Tel_00920; cob(I)alamin adenosyltransferase: Tel_06835.
- IMP <=> Hypoxanthine. IMP + Diphosphate <=> Hypoxanthine + 5-Phospho-alpha-D-ribose 1-diphosphate (R01132, EC 2.4.2.8). Catalysed by hypoxanthine phosphoribosyltransferase: Tel_08755.
- Dimethylallyl diphosphate <=> tRNA containing 6-isopentenyladenosine. Dimethylallyl diphosphate + tRNA adenine <=> Diphosphate + tRNA containing 6-isopentenyladenosine (R01122, EC 2.5.1.75). Catalysed by tRNA dimethylallyltransferase: miaA (Tel_06660).
- 2-Oxobutanoate <=> Propanoyl-CoA. 2 Oxidized ferredoxin + 2-Oxobutanoate + CoA <=> 2 Reduced ferredoxin + Propanoyl-CoA + CO2 + 2 H+ (R01199, EC 1.2.7.1). Catalysed by pyruvate ferredoxin oxidoreductase gamma subunit: Tel_11805.
- D-Fructose <=> D-Fructose 6-phosphate. ATP + D-Fructose <=> ADP + D-Fructose 6-phosphate (R00760, EC 2.7.1.4). Catalysed by fructokinase: Tel_00905, Tel_08345.
- D-Fructose <=> D-Fructose 1-phosphate. ATP + D-Fructose <=> ADP + D-Fructose 1-phosphate (R00866, EC 2.7.1.3). Catalysed by ketohexokinase: Tel_15560.
- D-Fructose 1-phosphate <=> Glycerone phosphate. D-Fructose 1-phosphate <=> Glycerone phosphate + D-Glyceraldehyde (R02568, EC 4.1.2.13). Catalysed by fructose-bisphosphate aldolase, class I: Tel_09355; fructose-bisphosphate aldolase, class II: Tel_13805; fructose-bisphosphate aldolase, class I: Tel_09265.
- D-Mannose <=> D-Mannose 6-phosphate. Protein N(pi)-phospho-L-histidine + D-Mannose <=> Protein histidine + D-Mannose 6-phosphate (R02630, EC 2.7.1.191). Catalysed by mannose PTS system EIIA component: Tel_00345.
- beta-D-Glucose <=> beta-D-Glucose 6-phosphate. ATP + beta-D-Glucose <=> ADP + beta-D-Glucose 6-phosphate (R01600, EC 2.7.1.2). Catalysed by glucokinase: Tel_14380.
- CTP <=> CMP. CTP + H2O <=> CMP + Diphosphate (R00515, EC 3.6.1.9, 3.6.1.-). Catalysed by nucleoside triphosphate diphosphatase: Tel_01945; nucleoside triphosphate pyrophosphatase: Tel_16190.
- CMP <=> Cytosine. CMP + H2O <=> Cytosine + D-Ribose 5-phosphate (R00510, EC 3.2.2.10). Catalysed by pyrimidine/purine-5'-nucleotide nucleosidase: Tel_05870.
- CMP <=> Cytidine. CMP + H2O <=> Cytidine + Orthophosphate (R00511, EC 3.1.3.5). Catalysed by 5'/3'-nucleotidase: Tel_06340.
- Cytidine <=> Cytosine. Cytidine + Orthophosphate <=> Cytosine + alpha-D-Ribose 1-phosphate (R02296, EC 2.4.2.2). Catalysed by purine/pyrimidine-nucleoside phosphorylase: Tel_04605.
- CDP <=> CMP. ATP + CMP <=> ADP + CDP (R00512, EC 2.7.4.25). Catalysed by CMP/dCMP kinase: Tel_08500.
- dCTP <=> dUTP. dCTP + H2O <=> dUTP + Ammonia (R02325, EC 3.5.4.13). Catalysed by dCTP deaminase: dcd (Tel_04700).
- dUDP <=> dUMP. ATP + dUMP <=> ADP + dUDP (R02098, EC 2.7.4.9). Catalysed by dTMP kinase: Tel_09435.
- D-Lysine <=> 6-Amino-2-oxohexanoate. D-Lysine + 2-Oxo acid <=> 6-Amino-2-oxohexanoate + D-Amino acid (R02851, EC 2.6.1.21). Catalysed by D-alanine transaminase: Tel_15090.
- L-Serine <=> Dehydroalanine. L-Serine <=> Dehydroalanine + H2O (R00590, EC 4.3.1.17). Catalysed by L-serine dehydratase: Tel_15515.
- L-Serine <=> 5,10-Methylenetetrahydromethanopterin. L-Serine + 5,6,7,8-Tetrahydromethanopterin <=> 5,10-Methylenetetrahydromethanopterin + Glycine + H2O (R09099, EC 2.1.2.1). Catalysed by glycine hydroxymethyltransferase: glyA.
- D-Glycerate <=> 2-Hydroxy-3-oxopropanoate. D-Glycerate + NAD+ <=> 2-Hydroxy-3-oxopropanoate + NADH + H+ (R01745, EC 1.1.1.60). Catalysed by 2-hydroxy-3-oxopropionate reductase: Tel_01610.
- D-Glycerate <=> 2-Hydroxy-3-oxopropanoate. D-Glycerate + NADP+ <=> 2-Hydroxy-3-oxopropanoate + NADPH + H+ (R01747, EC 1.1.1.60). Catalysed by 2-hydroxy-3-oxopropionate reductase: Tel_01610.
- N-Acetyl-D-glucosamine <=> N-Acetyl-alpha-D-glucosamine 1-phosphate. N-Acetyl-D-glucosamine + ATP <=> N-Acetyl-alpha-D-glucosamine 1-phosphate + ADP (R08968, EC 2.7.1.162, 2.7.1.-). Catalysed by N-acetylmuramate 1-kinase: Tel_02545.
- Chitobiose <=> N-Acetyl-D-glucosamine. Chitobiose + H2O <=> 2 N-Acetyl-D-glucosamine (R00022, EC 3.2.1.52). Catalysed by beta-N-acetylhexosaminidase: Tel_08745.
- Uroporphyrinogen I <=> Coproporphyrinogen I. Uroporphyrinogen I <=> Coproporphyrinogen I + 4 CO2 (R04972, EC 4.1.1.37). Catalysed by uroporphyrinogen decarboxylase: hemE.
- Hydroxyproline <=> L-1-Pyrroline-3-hydroxy-5-carboxylate. Hydroxyproline + NAD+ <=> L-1-Pyrroline-3-hydroxy-5-carboxylate + NADH + H+ (R03291, EC 1.5.1.2). Catalysed by pyrroline-5-carboxylate reductase: Tel_03890.
- Hydroxyproline <=> L-1-Pyrroline-3-hydroxy-5-carboxylate. Hydroxyproline + NADP+ <=> L-1-Pyrroline-3-hydroxy-5-carboxylate + NADPH + H+ (R03293, EC 1.5.1.2). Catalysed by pyrroline-5-carboxylate reductase: Tel_03890.
- alpha-D-Ribose 1-phosphate <=> D-Ribose 5-phosphate (R01057, EC 5.4.2.2). Catalysed by phosphoglucomutase: Tel_04945; phosphomannomutase / phosphoglucomutase: Tel_03850.
- UMP <=> UTP. UTP + H2O <=> UMP + Diphosphate (R00662, EC 3.6.1.9, 3.6.1.-). Catalysed by nucleoside triphosphate diphosphatase: Tel_01945; nucleoside triphosphate pyrophosphatase: Tel_16190.
- UMP <=> Uridine. UMP + H2O <=> Uridine + Orthophosphate (R00963, EC 3.1.3.5). Catalysed by 5'/3'-nucleotidase: Tel_06340.
- UMP <=> Uracil. UMP + Diphosphate <=> Uracil + 5-Phospho-alpha-D-ribose 1-diphosphate (R00966, EC 2.4.2.9). Catalysed by pyrimidine operon attenuation protein / uracil phosphoribosyltransferase: Tel_01370.
- UMP <=> Uracil. UMP + H2O <=> Uracil + D-Ribose 5-phosphate (R12955, EC 3.2.2.10). Catalysed by pyrimidine/purine-5'-nucleotide nucleosidase: Tel_05870.
- Thiamin diphosphate <=> Thiamin monophosphate. Thiamin diphosphate + H2O <=> Thiamin monophosphate + Orthophosphate (R00615, EC 3.6.1.-). Catalysed by ribosome biogenesis GTPase / thiamine phosphate phosphatase: Tel_08395.
- Thiamin diphosphate <=> Thiamin triphosphate. Thiamin diphosphate + ADP <=> Thiamin triphosphate + AMP (R11319, EC 2.7.4.3). Catalysed by adenylate kinase: Tel_02235.
- Inositol 1-phosphate <=> myo-Inositol. Inositol 1-phosphate + H2O <=> myo-Inositol + Orthophosphate (R01185, EC 3.1.3.25). Catalysed by myo-inositol-1(or 4)-monophosphatase: Tel_01000, Tel_11090.
- Triacylated phosphatidyl-myo-inositol monomannoside <=> Triacylated phosphatidyl-myo-inositol dimannoside. GDP-D-mannose + Triacylated phosphatidyl-myo-inositol monomannoside <=> GDP + Triacylated phosphatidyl-myo-inositol dimannoside (R12041, EC 2.4.1.346). Catalysed by phosphatidyl-myo-inositol dimannoside synthase: Tel_13515.
- Phosphatidyl-myo-inositol monomannoside <=> Phosphatidyl-myo-inositol dimannoside. GDP-D-mannose + Phosphatidyl-myo-inositol monomannoside <=> GDP + Phosphatidyl-myo-inositol dimannoside (R12040, EC 2.4.1.346). Catalysed by phosphatidyl-myo-inositol dimannoside synthase: Tel_13515.
- Menaquinone <=> Menaquinol. Menaquinone + H+ + NADH <=> Menaquinol + NAD+ (R02964, EC 1.6.5.2). Catalysed by NAD(P)H dehydrogenase (quinone): Tel_04785, Tel_08905.
- 2-Polyprenyl-6-methoxyphenol <=> 2-Polyprenyl-6-methoxy-1,4-benzoquinone. 2-Polyprenyl-6-methoxyphenol + Oxygen <=> 2-Polyprenyl-6-methoxy-1,4-benzoquinone + H2O (R08773, EC 1.14.13.-). Catalysed by 2-octaprenyl-6-methoxyphenol hydroxylase: Tel_01790.
- 2-Polyprenyl-6-methoxy-1,4-benzoquinone <=> 2-Polyprenyl-3-methyl-6-methoxy-1,4-benzoquinone. 2-Polyprenyl-6-methoxy-1,4-benzoquinone + S-Adenosyl-L-methionine <=> 2-Polyprenyl-3-methyl-6-methoxy-1,4-benzoquinone + S-Adenosyl-L-homocysteine (R08774). Catalysed by demethylmenaquinone methyltransferase / 2-methoxy-6-polyprenyl-1,4-benzoquinol methylase: ubiE.
- 2-Polyprenyl-3-methyl-6-methoxy-1,4-benzoquinone <=> 2-Polyprenyl-3-methyl-5-hydroxy-6-methoxy-1,4-benzoquinone. 2-Polyprenyl-3-methyl-6-methoxy-1,4-benzoquinone + Reduced acceptor + Oxygen <=> 2-Polyprenyl-3-methyl-5-hydroxy-6-methoxy-1,4-benzoquinone + Acceptor + H2O (R08775, EC 1.14.13.-). Catalysed by 3-demethoxyubiquinol 3-hydroxylase: Tel_16450.
- Links Ubiquinol and Ubiquinone. 2 Ubiquinol + Oxygen + 4 H+ <=> 2 Ubiquinone + 2 H2O + 4 H+ (R11325, EC 7.1.1.7). Catalysed by cytochrome bd ubiquinol oxidase subunit I: Tel_01550; cytochrome bd ubiquinol oxidase subunit II: Tel_01555.
- meso-2,6-Diaminoheptanedioate <=> UDP-N-acetylmuramoyl-L-alanyl-gamma-D-glutamyl-meso-2,6-diaminopimelate. ATP + UDP-N-acetylmuramoyl-L-alanyl-D-glutamate + meso-2,6-Diaminoheptanedioate <=> ADP + Orthophosphate + UDP-N-acetylmuramoyl-L-alanyl-gamma-D-glutamyl-meso-2,6-diaminopimelate (R02788, EC 6.3.2.13). Catalysed by UDP-N-acetylmuramoyl-L-alanyl-D-glutamate--2,6-diaminopimelate ligase: Tel_03740.
- UDP-N-acetylmuramoyl-L-alanyl-gamma-D-glutamyl-meso-2,6-diaminopimelate <=> UDP-N-acetylmuramoyl-L-alanyl-D-glutamyl-6-carboxy-L-lysyl-D-alanyl-D-alanine. ATP + UDP-N-acetylmuramoyl-L-alanyl-gamma-D-glutamyl-meso-2,6-diaminopimelate + D-Alanyl-D-alanine <=> ADP + Orthophosphate + UDP-N-acetylmuramoyl-L-alanyl-D-glutamyl-6-carboxy-L-lysyl-D-alanyl-D-alanine (R04617, EC 6.3.2.10). Catalysed by UDP-N-acetylmuramoyl-tripeptide--D-alanyl-D-alanine ligase: Tel_03745.
- UDP-N-acetylmuramoyl-L-alanyl-D-glutamyl-6-carboxy-L-lysyl-D-alanyl-D-alanine <=> Undecaprenyl-diphospho-N-acetylmuramoyl-L-alanyl-D-glutamyl-meso-2,6-diaminopimeloyl-D-alanyl-D-alanine. UDP-N-acetylmuramoyl-L-alanyl-D-glutamyl-6-carboxy-L-lysyl-D-alanyl-D-alanine + di-trans,poly-cis-Undecaprenyl phosphate <=> UMP + Undecaprenyl-diphospho-N-acetylmuramoyl-L-alanyl-D-glutamyl-meso-2,6-diaminopimeloyl-D-alanyl-D-alanine (R05630, EC 2.7.8.13). Catalysed by phospho-N-acetylmuramoyl-pentapeptide-transferase: Tel_03750.
- Undecaprenyl-diphospho-N-acetylmuramoyl-L-alanyl-D-glutamyl-meso-2,6-diaminopimeloyl-D-alanyl-D-alanine <=> Undecaprenyl-diphospho-N-acetylmuramoyl-(N-acetylglucosamine)-L-alanyl-D-glutamyl-meso-2,6-diaminopimeloyl-D-alanyl-D-alanine. Undecaprenyl-diphospho-N-acetylmuramoyl-L-alanyl-D-glutamyl-meso-2,6-diaminopimeloyl-D-alanyl-D-alanine + UDP-N-acetyl-alpha-D-glucosamine <=> Undecaprenyl-diphospho-N-acetylmuramoyl-(N-acetylglucosamine)-L-alanyl-D-glutamyl-meso-2,6-diaminopimeloyl-D-alanyl-D-alanine + UDP (R05032, EC 2.4.1.227). Catalysed by UDP-N-acetylglucosamine--N-acetylmuramyl-(pentapeptide) pyrophosphoryl-undecaprenol N-acetylglucosamine transferase: murG (Tel_03765).
- UDP-glucose <=> D-Glucose 1-phosphate. UDP-glucose + H2O <=> UMP + D-Glucose 1-phosphate (R00287, EC 3.6.1.9). Catalysed by nucleoside triphosphate diphosphatase: Tel_01945.
- Sucrose <=> D-Glucose + D-Fructose. Sucrose + H2O <=> D-Fructose + D-Glucose (R00801, EC 3.2.1.20). Catalysed by alpha-glucosidase: Tel_09245.
- Sucrose <=> D-Fructose. Sucrose + Amylose <=> D-Fructose + Amylose (R01823, EC 2.4.1.4). Catalysed by amylosucrase: Tel_08335, Tel_12680.
- D-Glucose + ADP-glucose <=> alpha,alpha-Trehalose. ADP-glucose + D-Glucose <=> alpha,alpha-Trehalose + ADP (R08946, EC 2.4.1.245). Catalysed by trehalose synthase: Tel_12660.
- UDP-glucose <=> Sucrose. UDP-glucose + D-Fructose <=> UDP + Sucrose (R00806, EC 2.4.1.13). Catalysed by sucrose synthase: Tel_14610.
- alpha,alpha'-Trehalose 6-phosphate <=> alpha,alpha-Trehalose. alpha,alpha'-Trehalose 6-phosphate + H2O <=> alpha,alpha-Trehalose + Orthophosphate (R02778, EC 3.1.3.12). Catalysed by trehalose 6-phosphate phosphatase: Tel_12725.
- UDP-glucose <=> alpha,alpha-Trehalose. UDP-glucose + D-Glucose <=> alpha,alpha-Trehalose + UDP (R11306, EC 2.4.1.245). Catalysed by trehalose synthase: Tel_12660.
- O-Succinyl-L-homoserine <=> L-Homocysteine. O-Succinyl-L-homoserine + Hydrogen sulfide <=> L-Homocysteine + Succinate (R01288, EC 2.5.1.-). Catalysed by O-succinylhomoserine sulfhydrylase: Tel_13335.
- 3-Hydroxyanthranilate <=> Cinnavalininate. 2 3-Hydroxyanthranilate + 4 Oxygen <=> Cinnavalininate + 2 Superoxide + 2 Hydrogen peroxide + 2 H+ (R02670, EC 1.11.1.6). Catalysed by catalase: Tel_06700, Tel_07535.
- Nicotinate D-ribonucleotide <=> Nicotinate. Nicotinate D-ribonucleotide + Diphosphate + ADP + Orthophosphate <=> Nicotinate + 5-Phospho-alpha-D-ribose 1-diphosphate + ATP + H2O + H+ (R01724, EC 6.3.4.21). Catalysed by nicotinate phosphoribosyltransferase: Tel_07275.
- Nicotinate <=> Nicotinamide. Nicotinamide + H2O <=> Nicotinate + Ammonia (R01268, EC 3.5.1.19). Catalysed by nicotinamidase/pyrazinamidase: Tel_12835.
- Nicotinate D-ribonucleotide <=> Deamino-NAD+. Deamino-NAD+ + H2O <=> AMP + Nicotinate D-ribonucleotide (R03004, EC 3.6.1.9). Catalysed by nucleoside triphosphate diphosphatase: Tel_01945.
- Nicotinate D-ribonucleotide <=> Nicotinate D-ribonucleoside. Nicotinate D-ribonucleotide + H2O <=> Nicotinate D-ribonucleoside + Orthophosphate (R03346, EC 3.1.3.5). Catalysed by 5'/3'-nucleotidase: Tel_06340.
- NAD+ <=> NADP+. ATP + NAD+ <=> ADP + NADP+ (R00104, EC 2.7.1.23). Catalysed by NAD+ kinase: Tel_06175.
- dGDP <=> dGTP. dGTP + Pyruvate <=> dGDP + Phosphoenolpyruvate (R01858, EC 2.7.1.40). Catalysed by pyruvate kinase: Tel_06135, Tel_13810.
- dGDP <=> dGMP. ATP + dGMP <=> ADP + dGDP (R02090, EC 2.7.4.8). Catalysed by guanylate kinase: gmk.
- dCDP <=> dCMP. ATP + dCMP <=> ADP + dCDP (R01665, EC 2.7.4.25). Catalysed by CMP/dCMP kinase: Tel_08500.
- L-Alanine <=> Pyruvate. L-Alanine + NAD+ + H2O <=> Pyruvate + Ammonia + NADH + H+ (R00396, EC 1.4.1.1). Catalysed by alanine dehydrogenase: Tel_10530.
- L-Alanine <=> D-Alanine (R00401, EC 5.1.1.1). Catalysed by alanine racemase: alr (Tel_07350).
- Links Coenzyme M + 5-Methyl-H4SPT and 2-(Methylthio)ethanesulfonate + Tetrahydrosarcinapterin. 5-Methyl-H4SPT + Coenzyme M + 2 Sodium cation(side 1) <=> Tetrahydrosarcinapterin + 2-(Methylthio)ethanesulfonate + 2 Sodium cation(side 2) (R12291, EC 7.2.1.4). Catalysed by tetrahydromethanopterin S-methyltransferase subunit A: Tel_11320.
- D-Arginine <=> 5-Guanidino-2-oxopentanoate. D-Arginine + 2-Oxo acid <=> 5-Guanidino-2-oxopentanoate + D-Amino acid (R02924, EC 2.6.1.21). Catalysed by D-alanine transaminase: Tel_15090.
- Indole <=> L-Tryptophan. L-Serine + Indole <=> L-Tryptophan + H2O (R00674, EC 4.2.1.20). Catalysed by tryptophan synthase alpha chain: Tel_13365; tryptophan synthase beta chain: Tel_13370.
- O-Phospho-L-serine <=> L-Cysteine. O-Phospho-L-serine + Hydrogen sulfide <=> L-Cysteine + Orthophosphate (R07274, EC 2.5.1.47). Catalysed by cysteine synthase: Tel_02025.
- Thymine <=> Thymidine. Thymidine + Orthophosphate <=> Thymine + 2-Deoxy-D-ribose 1-phosphate (R01570, EC 2.4.2.2, 2.4.2.4). Catalysed by thymidine phosphorylase: Tel_04865; purine/pyrimidine-nucleoside phosphorylase: Tel_04605.
- dTTP <=> dTMP. dTTP + H2O <=> dTMP + Diphosphate (R11323, EC 3.6.1.9, 3.6.1.-). Catalysed by nucleoside triphosphate diphosphatase: Tel_01945; nucleoside triphosphate pyrophosphatase: Tel_16190.
- dTMP <=> Thymine. dTMP + H2O <=> Thymine + 2-Deoxy-D-ribose 1-phosphate (R12956, EC 3.2.2.10). Catalysed by pyrimidine/purine-5'-nucleotide nucleosidase: Tel_05870.
- Thymidine <=> dTMP. dTMP + H2O <=> Thymidine + Orthophosphate (R01569, EC 3.1.3.5). Catalysed by 5'/3'-nucleotidase: Tel_06340.
- 7,8-Diaminononanoate <=> 8-Amino-7-(carboxyamino)nonanoate. 7,8-Diaminononanoate + CO2 <=> 8-Amino-7-(carboxyamino)nonanoate (R12933, EC 6.3.3.3). Catalysed by dethiobiotin synthetase: Tel_00635.
- 3-Hydroxypimeloyl-CoA <=> 3-Oxopimeloyl-CoA. 3-Hydroxypimeloyl-CoA + NAD+ <=> 3-Oxopimeloyl-CoA + NADH + H+ (R05305, EC 1.1.1.35). Catalysed by 3-hydroxyacyl-CoA dehydrogenase / enoyl-CoA hydratase / 3-hydroxybutyryl-CoA epimerase: Tel_15665.
- Biotin <=> Biotinyl-5'-AMP. ATP + Biotin <=> Diphosphate + Biotinyl-5'-AMP (R01074, EC 6.3.4.15). Catalysed by BirA family transcriptional regulator, biotin operon repressor / biotin---[acetyl-CoA-carboxylase] ligase: Tel_16765.
- Biotinyl-5'-AMP <=> Holo-[carboxylase]. Biotinyl-5'-AMP + Apo-[carboxylase] <=> AMP + Holo-[carboxylase] (R05145, EC 6.3.4.15). Catalysed by BirA family transcriptional regulator, biotin operon repressor / biotin---[acetyl-CoA-carboxylase] ligase: Tel_16765.
